A KEGG organism pathway
Organism: Candidatus Carsonella ruddii PC (Prokaryotes > Bacteria > other Gammaproteobacteria > Carsonella)
Derived from the reference map by orthology, which does not show that the pathway is active here.

## Reactions
- L-Valine <=> 3-Methyl-2-oxobutanoic acid. L-Valine + 2-Oxoglutarate <=> 3-Methyl-2-oxobutanoic acid + L-Glutamate (R01214, EC 2.6.1.42). Catalysed by branched-chain amino acid aminotransferase: ilvE (A357_0203).
- Pyruvate => (S)-2-Acetolactate. (S)-2-Acetolactate + CO2 <=> 2 Pyruvate (R00226, EC 2.2.1.6). Catalysed by acetolactate synthase I/II/III large subunit: ilvI (A357_0155).
- (S)-2-Acetolactate => (R)-2,3-Dihydroxy-3-methylbutanoate. (R)-2,3-Dihydroxy-3-methylbutanoate + NADP+ <=> (S)-2-Acetolactate + NADPH + H+ (R04439, EC 1.1.1.86). Catalysed by ketol-acid reductoisomerase: ilvC (A357_0153).
- (R)-2,3-Dihydroxy-3-methylbutanoate => 3-Methyl-2-oxobutanoic acid. (R)-2,3-Dihydroxy-3-methylbutanoate <=> 3-Methyl-2-oxobutanoic acid + H2O (R04441, EC 4.2.1.9). Catalysed by dihydroxy-acid dehydratase: ilvD (A357_030).

The pathway described above: Pantothenate and CoA biosynthesis - Candidatus Carsonella ruddii PC
KEGG pathway crv00770
Class: Metabolism > Metabolism of cofactors and vitamins
